Ubiquinone and other terpenoid-quinone biosynthesis in Eubacterium cylindroides T2 87
Subsystem of AGORA2 Eubacterium cylindroides T2 87, a genome-scale metabolic model of Eubacterium cylindroides T2 87, version 2.01. It holds 11 reactions.

1. Hydroxybenzoate octaprenyltransferase, EC 2.5.1.39
   4-hydroxybenzoate + all-trans-Octaprenyl diphosphate → 3-Octaprenyl-4-hydroxybenzoate + Diphosphate  (cytosol)

2. Octaprenyl-hydroxybenzoate decarboxylase, EC 4.1.1.-
   3-Octaprenyl-4-hydroxybenzoate + proton → 2-Octaprenylphenol + Carbon dioxide  (cytosol)

3. 2-Octaprenylphenol hydroxylase (anaerobic)
   2-Octaprenylphenol + 2 ATP + 3 Water + Nicotinamide adenine dinucleotide → 2-Octaprenyl-6-hydroxyphenol + 2 ADP + 3 proton + Nicotinamide adenine dinucleotide - reduced + 2 hydrogenphosphate  (cytosol)

4. 2-octaprenyl-6-hydroxyphenol methylase, EC 2.1.1.222, 2.1.1.64
   2-Octaprenyl-6-hydroxyphenol + S-Adenosyl-L-methionine → 2-Octaprenyl-6-methoxyphenol + S-Adenosyl-L-homocysteine + proton  (cytosol)

5. 2-octaprenyl-6-methoxyphenol hydroxylase (anaerobic), EC 1.14.13.-
   2-Octaprenyl-6-methoxyphenol + 2 ATP + 3 Water + Nicotinamide adenine dinucleotide → 2-Octaprenyl-6-methoxy-1,4-benzoquinol + 2 ADP + 3 proton + Nicotinamide adenine dinucleotide - reduced + 2 hydrogenphosphate  (cytosol)

6. 2-Octaprenyl-6-methoxy-benzoquinol methylase, EC 2.1.1.201
   2-Octaprenyl-6-methoxy-1,4-benzoquinol + S-Adenosyl-L-methionine → 2-Octaprenyl-3-methyl-6-methoxy- 1,4-benzoquinol + S-Adenosyl-L-homocysteine + proton  (cytosol)

7. 2-Octaprenyl-3-methyl-6-methoxy-1,4-benzoquinol hydroxylase (anaerobic), EC 1.14.13.-
   2-Octaprenyl-3-methyl-6-methoxy- 1,4-benzoquinol + 2 ATP + 3 Water + Nicotinamide adenine dinucleotide → 2-Octaprenyl-3-methyl-5-hydroxy-6-methoxy-1,4-benzoquinol + 2 ADP + 3 proton + Nicotinamide adenine dinucleotide - reduced + 2 hydrogenphosphate  (cytosol)

8. 3-Dimethylubiquinonol 3-methyltransferase, EC 2.1.1.64
   2-Octaprenyl-3-methyl-5-hydroxy-6-methoxy-1,4-benzoquinol + S-Adenosyl-L-methionine → S-Adenosyl-L-homocysteine + proton + Ubiquinol-8  (cytosol)

9. S-adenosylmethione:2-demthylmenaquinone methyltransferase (menaquinone 7), reversed, EC 2.1.1.163
   S-Adenosyl-L-homocysteine + proton + Menaquinone 7 → 2-Demethylmenaquinone 7 + S-Adenosyl-L-methionine  (cytosol)

10. 1,4-dihydroxy-2-naphthoate polyprenyltransferase, EC 2.5.1.74
   2-Demethylmenaquinone 7 + Carbon dioxide + Nicotinamide adenine dinucleotide - reduced + Diphosphate → 1,4-Dihydroxy-2-naphthoate + all-trans-Heptaprenyl diphosphate + Nicotinamide adenine dinucleotide  (cytosol)

11. 1,4-dihydroxy-2-naphthoate octaprenyltransferase, EC 2.5.1.74
   1,4-Dihydroxy-2-naphthoate + proton + all-trans-Octaprenyl diphosphate → 2-Demethylmenaquinol 8 + Carbon dioxide + Diphosphate  (cytosol)